One subsystem of Model Exported from COBRA Toolbox (emilpaulitz/PCM), a genome-scale metabolic model of an organism or community that the file does not name: 5 reactions and 2 genes.

1. (S)-malate:NAD+ oxidoreductase, EC 1.1.1.37
   NAD+ + Malate <-> NADH + Oxaloacetate + H+, proton  (chloroplast)
   Genes: ATIshikawa_3G43050

2. acetyl-CoA:oxaloacetate C-acetyltransferase (thioester-hydrolysing), EC 2.3.3.1, 2.3.3.3, 2.3.3.5, 2.3.3.16
   H2O, water + [FA0705] CoA 2:0 [Acetyl coenzyme A] + Oxaloacetate -> CoA + H+, proton + Citrate  (chloroplast)

3. citrate hydro-lyase (cis-aconitate-forming), EC 4.2.1.3
   Citrate <-> H2O, water + cis-Aconitate  (chloroplast)
   Genes: ATIshikawa_2G14040

4. (S)-malate hydro-lyase (fumarate-forming), EC 4.2.1.2
   Malate <-> H2O, water + Fumarate  (chloroplast)
   Note: Imported from aragem model, gpr from Uniprot

5. 2-oxoglutarate:NAD+ 2-oxidoreductase (CoA-succinylating);, EC 1.2.1.105
   NAD+ + CoA + alpha-Ketoglutarate, 2-Oxoglutarate -> NADH + CO2, carbon dioxide + Succinyl-CoA  (chloroplast)
   Note: Evidence and GPR from Uniprot or BRENDA

Genes: ATIshikawa_3G43050, ATIshikawa_2G14040

Subsystem: MetaCyc:TCA cycle II (plants and fungi)